Carbapenem biosynthesis - Listeria monocytogenes J0161
KEGG pathway lmj00332
Organism: Listeria monocytogenes J0161 (Prokaryotes > Bacteria > Bacilli > Listeria)
Genes are placed on KEGG's reference pathway by orthology. The organism may not use every step.
Class: Metabolism > Biosynthesis of other secondary metabolites

Reactions:
  L-Glutamate => L-Glutamyl 5-phosphate. ATP + L-Glutamate <=> ADP + L-Glutamyl 5-phosphate (R00239, EC 2.7.2.11). Catalysed by glutamate 5-kinase: LMOG_00458.
  L-Glutamyl 5-phosphate => L-Glutamate 5-semialdehyde. L-Glutamate 5-semialdehyde + Orthophosphate + NADP+ <=> L-Glutamyl 5-phosphate + NADPH + H+ (R03313, EC 1.2.1.41). Catalysed by glutamate-5-semialdehyde dehydrogenase: LMOG_00459.
